Arginine and proline metabolism - Thermococcus sp. 5-4
KEGG pathway thh00330
Organism: Thermococcus sp. 5-4 (Prokaryotes > Archaea > Methanobacteriota > Thermococcus)
The steps and any description are KEGG's general ones. This genome's genes are matched to them by orthology.
Class: Metabolism > Amino acid metabolism

## Polyamine biosynthesis, arginine => agmatine => putrescine => spermidine (module M00133, complete in this genome)
Step 1: L-Arginine => Agmatine. L-Arginine <=> Agmatine + CO2 (R00566, EC 4.1.1.19). Catalysed by arginine decarboxylase: CDI07_07085.
Step 2: Agmatine => Putrescine. Agmatine + H2O <=> Putrescine + Urea (R01157, EC 3.5.3.11). Catalysed by agmatinase: CDI07_02320, speB (CDI07_02790).
Step 3: New starting compound: S-Adenosyl-L-methionine => S-Adenosylmethioninamine. S-Adenosyl-L-methionine + H+ <=> S-Adenosylmethioninamine + CO2 (R00178, EC 4.1.1.50). Catalysed by S-adenosylmethionine decarboxylase: CDI07_09630.
Step 4: S-Adenosylmethioninamine + Putrescine => Spermidine. S-Adenosylmethioninamine + Putrescine <=> 5'-Methylthioadenosine + Spermidine (R01920, EC 2.5.1.16). Catalysed by spermidine synthase: CDI07_07090.

## Further reactions
  N1-(3-Aminopropyl)agmatine => Urea + Spermidine. N1-(3-Aminopropyl)agmatine + H2O <=> Spermidine + Urea (R10347, EC 3.5.3.24). Catalysed by N1-aminopropylagmatine ureohydrolase: speB.
  Creatinine <=> Creatine. Creatinine + H2O <=> Creatine (R01884, EC 3.5.2.10). Catalysed by creatinine amidohydrolase: CDI07_07095.
  L-erythro-4-Hydroxyglutamate => (4R)-4-Hydroxy-2-oxoglutarate. L-erythro-4-Hydroxyglutamate + 2-Oxoglutarate <=> (4R)-4-Hydroxy-2-oxoglutarate + L-Glutamate (R05052, EC 2.6.1.1). Catalysed by aspartate aminotransferase: CDI07_06895.

## Modules complete in this genome
  Polyamine biosynthesis, arginine => agmatine => putrescine => spermidine (M00133)
